aspirin triggered resolvin D biosynthesis in an organism or community that the file does not name
Subsystem of output (mishakula-group/BioEMMA_article), a genome-scale metabolic model of an organism or community that the file does not name. It holds 25 reactions and 1 gene.

reaction | equation | compartment | EC | gene rule | PMID
rxn05965_c0: Phosphatidylcholine 2-acylhydrolase | H2O + Lecithin <=> H+ + Carboxylic acid + 2-Lysolecithin | cytosol | 3.1.1.4 | GJPNBCKF_03101 | -
rxn07256_c0: Plasmenylethanolamine 2-acylhydrolase | H2O + Plasmenylethanolamine <=> H+ + Carboxylic acid + 1-Alkenylglycerophosphoethanolamine | cytosol | 3.1.1.4 | GJPNBCKF_03101 | -
rxn07264_c0: Plasmanylcholine 2-acylhydrolase | H2O + 1-Radyl-2-acyl-sn-glycero-3-phosphocholine <=> H+ + Carboxylic acid + 1-Alkyl-sn-glycero-3-phosphocholine | cytosol | 3.1.1.4 | GJPNBCKF_03101 | -
rxn11977_c0: Plasmenylcholine 2-acylhydrolase | H2O + Plasmenylcholine <=> H+ + Carboxylic acid + 1-Alkenylglycerophosphocholine | cytosol | 3.1.1.4 | GJPNBCKF_03101 | -
rxn06312_c0: Plasmenylcholine 2-acylhydrolase | H2O + Plasmenylcholine <=> H+ + 1-Alkenylglycerophosphocholine + Alkanate | cytosol | 3.1.1.4 | GJPNBCKF_03101 | -
rxn09144_c0: Phospholipase A2 (phosphatidate, n-C12:0) (periplasm) | H2O + 1,2-didodecanoyl-sn-glycerol 3-phosphate => 2 H+ + ddca + 1-dodecanoyl-sn-glycerol 3-phosphate | cytosol | 3.1.1.4 | GJPNBCKF_03101 | -
rxn09145_c0: Phospholipase A2 (phosphatidate, n-C14:0) (periplasm) | H2O + 1,2-ditetradecanoyl-sn-glycerol 3-phosphate => 2 H+ + Myristic acid + 1-tetradecanoyl-sn-glycerol 3-phosphate | cytosol | 3.1.1.4 | GJPNBCKF_03101 | -
rxn09146_c0: Phospholipase A2 (phosphatidate, n-C14:1) (periplasm) | H2O + 1,2-ditetradec-7-enoyl-sn-glycerol 3-phosphate => H+ + 1-tetradec-7-enoyl-sn-glycerol 3-phosphate + tetradecenoate | cytosol | 3.1.1.4 | GJPNBCKF_03101 | -
rxn09147_c0: Phospholipase A2 (phosphatidate, n-C16:0) (periplasm) | H2O + 1,2-dihexadecanoyl-sn-glycerol 3-phosphate => H+ + Palmitate + 1-hexadecanoyl-sn-glycerol 3-phosphate | cytosol | 3.1.1.4 | GJPNBCKF_03101 | -
rxn09148_c0: Phospholipase A2 (phosphatidate, n-C16:1) (periplasm) | H2O + 1,2-dihexadec-9-enoyl-sn-glycerol 3-phosphate => H+ + 1-hexadec-9-enoyl-sn-glycerol 3-phosphate + hexadecenoate | cytosol | 3.1.1.4 | GJPNBCKF_03101 | -
rxn09149_c0: Phospholipase A2 (phosphatidate, n-C18:0) (periplasm) | H2O + 1,2-dioctadecanoyl-sn-glycerol 3-phosphate => 2 H+ + 1-octadecanoyl-sn-glycerol 3-phosphate + ocdca | cytosol | 3.1.1.4 | GJPNBCKF_03101 | -
rxn09150_c0: Phospholipase A2 (phosphatidate, n-C18:1) (periplasm) | H2O + 1,2-dioctadec-11-enoyl-sn-glycerol 3-phosphate => H+ + 1-octadec-11-enoyl-sn-glycerol 3-phosphate + octadecenoate | cytosol | 3.1.1.4 | GJPNBCKF_03101 | -
rxn09151_c0: Phospholipase A2 (phosphatidylethanolamine, n-C12:0) (periplasm) | H2O + phosphatidylethanolamine didodecanoyl => H+ + ddca + 1-Acyl-sn-glycero-3-phosphoethanolamine dodecanoyl | cytosol | 3.1.1.4 | GJPNBCKF_03101 | -
rxn09152_c0: Phospholipase A2 (phosphatidylethanolamine, n-C14:0) (periplasm) | H2O + phosphatidylethanolamine ditetradecanoyl => H+ + Myristic acid + 1-Acyl-sn-glycero-3-phosphoethanolamine tetradecanoyl | cytosol | 3.1.1.4 | GJPNBCKF_03101 | -
rxn09153_c0: Phospholipase A2 (phosphatidylethanolamine, n-C14:1) (periplasm) | H2O + phosphatidylethanolamine ditetradec-7-enoyl => H+ + tetradecenoate + 1-Acyl-sn-glycero-3-phosphoethanolamine tetradec-7-enoyl | cytosol | 3.1.1.4 | GJPNBCKF_03101 | -
rxn09154_c0: Phospholipase A2 (phosphatidylethanolamine, n-C16:0) (periplasm) | H2O + phosphatidylethanolamine dihexadecanoyl => H+ + Palmitate + 1-Acyl-sn-glycero-3-phosphoethanolamine hexadecanoyl | cytosol | 3.1.1.4 | GJPNBCKF_03101 | -
rxn09155_c0: Phospholipase A2 (phosphatidylethanolamine, n-C16:1) (periplasm) | H2O + phosphatidylethanolamine dihexadec-9enoyl => H+ + hexadecenoate + 1-Acyl-sn-glycero-3-phosphoethanolamine hexadec-9-enoyl | cytosol | 3.1.1.4 | GJPNBCKF_03101 | -
rxn09157_c0: Phospholipase A2 (phosphatidylethanolamine, n-C18:1) (periplasm) | H2O + phosphatidylethanolamine dioctadec-11-enoyl => H+ + octadecenoate + L-2-Lysophosphatidylethanolamine | cytosol | 3.1.1.4 | GJPNBCKF_03101 | -
rxn09158_c0: Phospholipase A2 (phosphatidylglycerol, n-C12:0) (periplasm) | H2O + Phosphatidylglycerol didodecanoyl => H+ + ddca + 1-Acyl-sn-glycero-3-phosphoglycerol dodecanoyl | cytosol | 3.1.1.4 | GJPNBCKF_03101 | -
rxn09159_c0: Phospholipase A2 (phosphatidylglycerol, n-C14:0) (periplasm) | H2O + Phosphatidylglycerol ditetradecanoyl => H+ + Myristic acid + 1-Acyl-sn-glycero-3-phosphoglycerol tetradecanoyl | cytosol | 3.1.1.4 | GJPNBCKF_03101 | -
rxn09160_c0: Phospholipase A2 (phosphatidylglycerol, n-C14:1) (periplasm) | H2O + Phosphatidylglycerol ditetradec-7-enoyl => H+ + tetradecenoate + 1-Acyl-sn-glycero-3-phosphoglycerol tetradec-7-enoyl | cytosol | 3.1.1.4 | GJPNBCKF_03101 | -
rxn09161_c0: Phospholipase A2 (phosphatidylglycerol, n-C16:0) (periplasm) | H2O + Phosphatidylglycerol dihexadecanoyl => H+ + Palmitate + 1-Acyl-sn-glycero-3-phosphoglycerol hexadecanoyl | cytosol | 3.1.1.4 | GJPNBCKF_03101 | -
rxn09162_c0: Phospholipase A2 (phosphatidylglycerol, n-C16:1) (periplasm) | H2O + Phosphatidylglycerol dihexadec-9-enoyl => H+ + hexadecenoate + 1-Acyl-sn-glycero-3-phosphoglycerol hexadec-9-enoyl | cytosol | 3.1.1.4 | GJPNBCKF_03101 | -
rxn09163_c0: Phospholipase A2 (phosphatidylglycerol, n-C18:0) (periplasm) | H2O + Phosphatidylglycerol dioctadecanoyl => H+ + ocdca + 1-Acyl-sn-glycero-3-phosphoglycerol octadecanoyl | cytosol | 3.1.1.4 | GJPNBCKF_03101 | -
rxn09164_c0: Phospholipase A2 (phosphatidylglycerol, n-C18:1) (periplasm) | H2O + Phosphatidylglycerol dioctadec-11-enoyl => H+ + octadecenoate + 1-Acyl-sn-glycero-3-phosphoglycerol octadec-11-enoyl | cytosol | 3.1.1.4 | GJPNBCKF_03101 | -